alanine biosynthesis II in an organism or community that the file does not name
Subsystem of Oxford Tomato Core Model (ljs1002/Shameer-et-al-Predicting-metabolism-during-growth-by-osmotic-cell-expansion), a genome-scale metabolic model of an organism or community that the file does not name. It holds 3 reactions.

1. ALANINE-AMINOTRANSFERASE-RXN:Alanine aminotransferase (ALANINE_AMINOTRANSFERASE_RXN_m), EC 2.6.1.2
   2-KETOGLUTARATE + L-ALPHA-ALANINE <-> L-Glutamate + Pyruvate  (mitochondrion)

2. ALANINE-AMINOTRANSFERASE-RXN:Alanine aminotransferase (ALANINE_AMINOTRANSFERASE_RXN_x), EC 2.6.1.2
   2-KETOGLUTARATE + L-ALPHA-ALANINE <-> Pyruvate + L-Glutamate  (peroxisome)

3. ALANINE-AMINOTRANSFERASE-RXN:Alanine aminotransferase (ALANINE_AMINOTRANSFERASE_RXN_c), EC 2.6.1.2
   L-ALPHA-ALANINE + 2-KETOGLUTARATE <-> L-Glutamate + Pyruvate  (cytoplasm)